Carnobacterium_maltaromaticum_A42_bc86__testmultiplegenomes.RAST.fbamodel (TheMEMOLab/SalmonMicrobialGenomeAtlas_SMGA): Phenylalanine, tyrosine and tryptophan biosynthesis
Organism: Carnobacterium maltaromaticum
21 reactions and 33 genes.
The model file names no subsystems; reactions are grouped by the subsystem or pathway that their identifiers have in BiGG, VMH, KEGG or MetaCyc, so a group may be only a fragment of its pathway.

1. ATP:shikimate 3-phosphotransferase (rxn01739_c0), EC 2.7.1.71
   ATP + Shikimate -> ADP + H+ + 3-phosphoshikimate  (cytosol_0)
   Genes: Carnobacterium_maltaromaticum_A42_bc86__testmultiplegenomes.RAST.CDS.320

2. Phosphoenolpyruvate 3 phosphoshikimate 5 O 1 carboxyvinyl transferase (rxn02476_c0), EC 2.5.1.19
   Phosphoenolpyruvate + 3-phosphoshikimate <-> Phosphate + 5-O--1-Carboxyvinyl-3-phosphoshikimate  (cytosol_0)
   Genes: Carnobacterium_maltaromaticum_A42_bc86__testmultiplegenomes.RAST.CDS.318 or Carnobacterium_maltaromaticum_A42_bc86__testmultiplegenomes.RAST.CDS.319

3. 5 O 1 Carboxyvinyl 3 phosphoshikimate phosphate lyase chorismate forming (rxn01255_c0), EC 4.2.3.5
   5-O--1-Carboxyvinyl-3-phosphoshikimate -> Phosphate + Chorismate  (cytosol_0)
   Genes: Carnobacterium_maltaromaticum_A42_bc86__testmultiplegenomes.RAST.CDS.316

4. Chorismate pyruvate-lyase (amino-accepting) (rxn00727_c0), EC 4.1.3.27
   L-Glutamine + Chorismate -> Pyruvate + L-Glutamate + H+ + Anthranilate  (cytosol_0)
   Genes: (Carnobacterium_maltaromaticum_A42_bc86__testmultiplegenomes.RAST.CDS.2137 or Carnobacterium_maltaromaticum_A42_bc86__testmultiplegenomes.RAST.CDS.2134 or Carnobacterium_maltaromaticum_A42_bc86__testmultiplegenomes.RAST.CDS.2136 or Carnobacterium_maltaromaticum_A42_bc86__testmultiplegenomes.RAST.CDS.2135) and Carnobacterium_maltaromaticum_A42_bc86__testmultiplegenomes.RAST.CDS.2133

5. N 5 Phospho D ribosylanthranilate pyrophosphate phosphoribosyl transferase (rxn00791_c0), EC 2.4.2.18
   Anthranilate + PRPP -> PPi + H+ + N-5-phosphoribosyl-anthranilate  (cytosol_0)
   Genes: Carnobacterium_maltaromaticum_A42_bc86__testmultiplegenomes.RAST.CDS.2132 or Carnobacterium_maltaromaticum_A42_bc86__testmultiplegenomes.RAST.CDS.2131

6. N-(5-Phospho-beta-D-ribosyl)anthranilate ketol-isomerase (rxn02508_c0), EC 5.3.1.24
   N-5-phosphoribosyl-anthranilate <-> 1-(2-carboxyphenylamino)-1-deoxyribulose 5-phosphate  (cytosol_0)
   Genes: Carnobacterium_maltaromaticum_A42_bc86__testmultiplegenomes.RAST.CDS.2128 or Carnobacterium_maltaromaticum_A42_bc86__testmultiplegenomes.RAST.CDS.2129

7. 1 2 Carboxyphenylamino 1 deoxy D ribulose 5 phosphate carboxy lyasecyclizing (rxn02507_c0), EC 4.1.1.48
   H+ + 1-(2-carboxyphenylamino)-1-deoxyribulose 5-phosphate -> H2O + CO2 + Indoleglycerol phosphate  (cytosol_0)
   Genes: Carnobacterium_maltaromaticum_A42_bc86__testmultiplegenomes.RAST.CDS.2130

8. 1S 2R 1 C indol 3 ylglycerol 3 phosphate D glyceraldehyde 3 phosphate lyase (rxn01682_c0), EC 4.1.2.8, 4.2.1.20
   Indoleglycerol phosphate <-> Glyceraldehyde3-phosphate + indol  (cytosol_0)
   Genes: (Carnobacterium_maltaromaticum_A42_bc86__testmultiplegenomes.RAST.CDS.2124 or Carnobacterium_maltaromaticum_A42_bc86__testmultiplegenomes.RAST.CDS.2123) and (Carnobacterium_maltaromaticum_A42_bc86__testmultiplegenomes.RAST.CDS.2125 or Carnobacterium_maltaromaticum_A42_bc86__testmultiplegenomes.RAST.CDS.2127 or Carnobacterium_maltaromaticum_A42_bc86__testmultiplegenomes.RAST.CDS.2126)

9. L serine hydro lyase adding indole L tryptophan forming (rxn00474_c0), EC 4.2.1.122, 4.2.1.20
   L-Serine + indol -> H2O + L-Tryptophan  (cytosol_0)
   Genes: (Carnobacterium_maltaromaticum_A42_bc86__testmultiplegenomes.RAST.CDS.2123 or Carnobacterium_maltaromaticum_A42_bc86__testmultiplegenomes.RAST.CDS.2124) and (Carnobacterium_maltaromaticum_A42_bc86__testmultiplegenomes.RAST.CDS.2125 or Carnobacterium_maltaromaticum_A42_bc86__testmultiplegenomes.RAST.CDS.2126 or Carnobacterium_maltaromaticum_A42_bc86__testmultiplegenomes.RAST.CDS.2127)

10. Chorismate pyruvatemutase (rxn01256_c0), EC 5.4.99.5
   Chorismate -> Prephenate  (cytosol_0)
   Genes: Carnobacterium_maltaromaticum_A42_bc86__testmultiplegenomes.RAST.CDS.344 or (Carnobacterium_maltaromaticum_A42_bc86__testmultiplegenomes.RAST.CDS.321 or Carnobacterium_maltaromaticum_A42_bc86__testmultiplegenomes.RAST.CDS.322)

11. Prephenate:NAD+ oxidoreductase(decarboxylating) (rxn01268_c0), EC 1.3.1.12
   NAD + Prephenate -> NADH + CO2 + p-hydroxyphenylpyruvate  (cytosol_0)
   Genes: (Carnobacterium_maltaromaticum_A42_bc86__testmultiplegenomes.RAST.CDS.317 or Carnobacterium_maltaromaticum_A42_bc86__testmultiplegenomes.RAST.CDS.3873 or Carnobacterium_maltaromaticum_A42_bc86__testmultiplegenomes.RAST.CDS.3333) or (Carnobacterium_maltaromaticum_A42_bc86__testmultiplegenomes.RAST.CDS.319 or Carnobacterium_maltaromaticum_A42_bc86__testmultiplegenomes.RAST.CDS.318)

12. Prephenate:NADP+ oxidoreductase(decarboxylating) (rxn01269_c0), EC 1.3.1.13
   NADP + Prephenate -> NADPH + CO2 + p-hydroxyphenylpyruvate  (cytosol_0)
   Genes: Carnobacterium_maltaromaticum_A42_bc86__testmultiplegenomes.RAST.CDS.317 or Carnobacterium_maltaromaticum_A42_bc86__testmultiplegenomes.RAST.CDS.3873 or Carnobacterium_maltaromaticum_A42_bc86__testmultiplegenomes.RAST.CDS.3333

13. prephenate hydro lyase decarboxylating phenylpyruvate forming (rxn01000_c0), EC 4.2.1.51, 4.2.1.91
   H+ + Prephenate -> H2O + CO2 + Phenylpyruvate  (cytosol_0)
   Genes: Carnobacterium_maltaromaticum_A42_bc86__testmultiplegenomes.RAST.CDS.344 or (Carnobacterium_maltaromaticum_A42_bc86__testmultiplegenomes.RAST.CDS.322 or Carnobacterium_maltaromaticum_A42_bc86__testmultiplegenomes.RAST.CDS.321)

14. chorismate pyruvate lyase amino accepting anthranilate forming (rxn00726_c0), EC 4.1.3.27
   NH3 + Chorismate -> H2O + Pyruvate + H+ + Anthranilate  (cytosol_0)
   Genes: (Carnobacterium_maltaromaticum_A42_bc86__testmultiplegenomes.RAST.CDS.2137 or Carnobacterium_maltaromaticum_A42_bc86__testmultiplegenomes.RAST.CDS.2134 or Carnobacterium_maltaromaticum_A42_bc86__testmultiplegenomes.RAST.CDS.2136 or Carnobacterium_maltaromaticum_A42_bc86__testmultiplegenomes.RAST.CDS.2135) and Carnobacterium_maltaromaticum_A42_bc86__testmultiplegenomes.RAST.CDS.2133

15. Shikimate NADP plus 3 oxidoreductase (rxn01740_c0), EC 1.1.1.25, 1.1.1.282
   NADP + Shikimate <-> NADPH + H+ + 3-Dehydroshikimate  (cytosol_0)
   Genes: Carnobacterium_maltaromaticum_A42_bc86__testmultiplegenomes.RAST.CDS.312 or Carnobacterium_maltaromaticum_A42_bc86__testmultiplegenomes.RAST.CDS.311 or Carnobacterium_maltaromaticum_A42_bc86__testmultiplegenomes.RAST.CDS.3565 or Carnobacterium_maltaromaticum_A42_bc86__testmultiplegenomes.RAST.CDS.3564

16. shikimate:NAD+ 3-oxidoreductase (rxn04662_c0), EC 1.1.1.-, 1.1.1.282
   NAD + Shikimate <-> NADH + H+ + 3-Dehydroshikimate  (cytosol_0)
   Genes: Carnobacterium_maltaromaticum_A42_bc86__testmultiplegenomes.RAST.CDS.3565 or Carnobacterium_maltaromaticum_A42_bc86__testmultiplegenomes.RAST.CDS.3564 or Carnobacterium_maltaromaticum_A42_bc86__testmultiplegenomes.RAST.CDS.311 or Carnobacterium_maltaromaticum_A42_bc86__testmultiplegenomes.RAST.CDS.312

17. L quinate NAD plus 3 oxidoreductase (rxn01363_c0), EC 1.1.1.24, 1.1.1.282
   NAD + Quinate <-> NADH + H+ + 5-Dehydroquinate  (cytosol_0)
   Genes: Carnobacterium_maltaromaticum_A42_bc86__testmultiplegenomes.RAST.CDS.3565 or Carnobacterium_maltaromaticum_A42_bc86__testmultiplegenomes.RAST.CDS.3564 or Carnobacterium_maltaromaticum_A42_bc86__testmultiplegenomes.RAST.CDS.312 or Carnobacterium_maltaromaticum_A42_bc86__testmultiplegenomes.RAST.CDS.311

18. 3-Dehydroquinate hydro-lyase (rxn02213_c0), EC 4.2.1.10
   5-Dehydroquinate -> H2O + 3-Dehydroshikimate  (cytosol_0)
   Genes: Carnobacterium_maltaromaticum_A42_bc86__testmultiplegenomes.RAST.CDS.3562

19. L-quinate:NADP+ 3-oxidoreductase (rxn04661_c0), EC 1.1.1.282
   NADP + Quinate <-> NADPH + H+ + 5-Dehydroquinate  (cytosol_0)
   Genes: Carnobacterium_maltaromaticum_A42_bc86__testmultiplegenomes.RAST.CDS.3564 or Carnobacterium_maltaromaticum_A42_bc86__testmultiplegenomes.RAST.CDS.3565 or Carnobacterium_maltaromaticum_A42_bc86__testmultiplegenomes.RAST.CDS.312 or Carnobacterium_maltaromaticum_A42_bc86__testmultiplegenomes.RAST.CDS.311

20. Phosphoenolpyruvate D erythrose 4 phosphate C 1 carboxyvinyltransferase phosphate hydrolysing 2 carboxy 2 oxoethyl forming (rxn01332_c0), EC 2.5.1.54, 4.1.2.15
   H2O + Phosphoenolpyruvate + D-Erythrose4-phosphate -> Phosphate + DAHP  (cytosol_0)
   Genes: Carnobacterium_maltaromaticum_A42_bc86__testmultiplegenomes.RAST.CDS.313

21. 2 Dehydro 3 deoxy D arabino heptonate 7 phosphate phosphate lyase cyclyzing (rxn02212_c0), EC 4.2.3.4
   DAHP -> Phosphate + 5-Dehydroquinate  (cytosol_0)
   Genes: Carnobacterium_maltaromaticum_A42_bc86__testmultiplegenomes.RAST.CDS.314 or Carnobacterium_maltaromaticum_A42_bc86__testmultiplegenomes.RAST.CDS.315

Genes: Carnobacterium_maltaromaticum_A42_bc86__testmultiplegenomes.RAST.CDS.2124, Carnobacterium_maltaromaticum_A42_bc86__testmultiplegenomes.RAST.CDS.2123, Carnobacterium_maltaromaticum_A42_bc86__testmultiplegenomes.RAST.CDS.2125, Carnobacterium_maltaromaticum_A42_bc86__testmultiplegenomes.RAST.CDS.2127, Carnobacterium_maltaromaticum_A42_bc86__testmultiplegenomes.RAST.CDS.2126, Carnobacterium_maltaromaticum_A42_bc86__testmultiplegenomes.RAST.CDS.320, Carnobacterium_maltaromaticum_A42_bc86__testmultiplegenomes.RAST.CDS.317, Carnobacterium_maltaromaticum_A42_bc86__testmultiplegenomes.RAST.CDS.3873, Carnobacterium_maltaromaticum_A42_bc86__testmultiplegenomes.RAST.CDS.3333, Carnobacterium_maltaromaticum_A42_bc86__testmultiplegenomes.RAST.CDS.319, Carnobacterium_maltaromaticum_A42_bc86__testmultiplegenomes.RAST.CDS.318, Carnobacterium_maltaromaticum_A42_bc86__testmultiplegenomes.RAST.CDS.314, Carnobacterium_maltaromaticum_A42_bc86__testmultiplegenomes.RAST.CDS.315, Carnobacterium_maltaromaticum_A42_bc86__testmultiplegenomes.RAST.CDS.2137, Carnobacterium_maltaromaticum_A42_bc86__testmultiplegenomes.RAST.CDS.2134, Carnobacterium_maltaromaticum_A42_bc86__testmultiplegenomes.RAST.CDS.2136, Carnobacterium_maltaromaticum_A42_bc86__testmultiplegenomes.RAST.CDS.2135, Carnobacterium_maltaromaticum_A42_bc86__testmultiplegenomes.RAST.CDS.2133, Carnobacterium_maltaromaticum_A42_bc86__testmultiplegenomes.RAST.CDS.344, Carnobacterium_maltaromaticum_A42_bc86__testmultiplegenomes.RAST.CDS.321, Carnobacterium_maltaromaticum_A42_bc86__testmultiplegenomes.RAST.CDS.322, Carnobacterium_maltaromaticum_A42_bc86__testmultiplegenomes.RAST.CDS.312, Carnobacterium_maltaromaticum_A42_bc86__testmultiplegenomes.RAST.CDS.311, Carnobacterium_maltaromaticum_A42_bc86__testmultiplegenomes.RAST.CDS.3565, Carnobacterium_maltaromaticum_A42_bc86__testmultiplegenomes.RAST.CDS.3564, Carnobacterium_maltaromaticum_A42_bc86__testmultiplegenomes.RAST.CDS.316, Carnobacterium_maltaromaticum_A42_bc86__testmultiplegenomes.RAST.CDS.2128, Carnobacterium_maltaromaticum_A42_bc86__testmultiplegenomes.RAST.CDS.2129, Carnobacterium_maltaromaticum_A42_bc86__testmultiplegenomes.RAST.CDS.2132, Carnobacterium_maltaromaticum_A42_bc86__testmultiplegenomes.RAST.CDS.2131, Carnobacterium_maltaromaticum_A42_bc86__testmultiplegenomes.RAST.CDS.3562, Carnobacterium_maltaromaticum_A42_bc86__testmultiplegenomes.RAST.CDS.313, Carnobacterium_maltaromaticum_A42_bc86__testmultiplegenomes.RAST.CDS.2130